A KEGG organism pathway
Organism: Atopobium sp. oral taxon 416 (Prokaryotes > Bacteria > Actinomycetota > Atopobium)
Projected from a reference pathway through KEGG orthologs, so not all of it need apply to this organism.

## Reactions
- Sulfate => Adenylyl sulfate. ATP + Sulfate <=> Diphosphate + Adenylyl sulfate (R00529, EC 2.7.7.4). Catalysed by sulfate adenylyltransferase subunit 1: cysN (J4859_12660); sulfate adenylyltransferase subunit 2: cysD (J4859_12665).
- Adenylyl sulfate => Sulfite. AMP + Sulfite + FAD <=> Adenylyl sulfate + FADH2 (R08553, EC 1.8.99.2). Catalysed by adenylylsulfate reductase, subunit A: J4859_12675; adenylylsulfate reductase, subunit B: J4859_12670.
- Hydrogen sulfide => L-Cysteine. O-Acetyl-L-serine + Hydrogen sulfide <=> L-Cysteine + Acetate (R00897, EC 2.5.1.47). Catalysed by cysteine synthase: cysK (J4859_07110).

This pathway is Sulfur cycle - Atopobium sp. oral taxon 416.
KEGG pathway atb01320
Class: Pathway map

Sulfur is one of the six most common chemical elements CHNOPS that constitute living organisms. This map shows a biogeochemical cycle of sulfur compounds and how different microorganisms are responsible for chemical transformations under different environments including atmospheric, hydrospheric and lithospheric environments. Details of chemical reactions and responsible enzymes are shown in map00920 for Sulfur metabolism. Here chemical transformations are represented by KEGG modules, including sulfur reduction from elemental sulfur to hydrogen sulfide by sulfur-reducing bacteria and archaea, sulfide oxidation from hydrogen sulfide to elemental sulfur by sulfur-oxidizing phototrophs, sulfur oxidataion from thiosulfate to sulfate by sulfur-oxidizing chemotrophs, dissimilatory sulfate reduction by sulfate-reducing bacteria and archaea, and assimilatory sulfate reduction by both prokaryotes and eukaryotes excluding animals.

## Modules complete in this genome
- Cysteine biosynthesis, serine => cysteine (M00021)
